Phospholipid Biosynthesis CL(12:0/16:1(9Z)/12:0/16:1(9Z)) (SMP0561996)

Organism: Escherichia coli K-12
Category: Metabolite Pathway / Metabolic

Summary:
Phospholipids are membrane components in E. coli. The major phospholipids of E. coli are phosphatidylethanolamine, phosphatidylglycerol, and cardiolipin. All phospholipids contain sn-glycerol-3-phosphate esterified with fatty acids at the sn-1 and sn-2 positions. The reaction starts from a glycerone phosphate (dihydroxyacetone phosphate) produced in glycolysis. The glycerone phosphate is transformed into an sn-glycerol 3-phosphate (glycerol 3 phosphate) by NADPH-driven glycerol-3-phosphate dehydrogenase. sn-Glycerol 3-phosphate is transformed to a 1-acyl-sn-glycerol 3-phosphate (lysophosphatidic acid). This can be achieved by an sn-glycerol-3-phosphate acyltransferase that interacts either with a long-chain acyl-CoA or with an acyl-[acp]. The 1-acyl-sn-glycerol 3-phosphate is transformed into a 1,2-diacyl-sn-glycerol 3-phosphate (phosphatidic acid) through a 1-acylglycerol-3-phosphate O-acyltransferase. This compound is then converted into a CPD-diacylglycerol through a CTP phosphatidate cytididyltransferase. CPD-diacylglycerol can be transformed either into an L-1-phosphatidylserine or an L-1-phosphatidylglycerol-phosphate through a phosphatidylserine synthase or a phosphatidylglycerophosphate synthase, respectively. The L-1-phosphatidylserine transforms into L-1-phosphatidylethanolamine through a phosphatidylserine decarboxylase. On the other hand, L-1-phosphatidylglycerol-phosphate gets transformed into an L-1-phosphatidyl-glycerol through a phosphatidylglycerophosphatase. These 2 products combine to produce a cardiolipin and an ethanolamine. The L-1 phosphatidyl-glycerol can also interact with cardiolipin synthase resulting in a glycerol and a cardiolipin.

References:
PMID 8041620, PMID 9278503, PMID 16738553, PMID 10074094, PMID 6251087, PMID 6997313, PMID 1557036, PMID 2995358, PMID 2002065, PMID 9205837, PMID 3042771, PMID 7610040, PMID 3003065, PMID 8195097, PMID 9097040, PMID 2846511, PMID 8940025